Metabolic pathways - Paracoccus alcaliphilus (part 3 of 8)
KEGG pathway palp01100
Organism: Paracoccus alcaliphilus (Prokaryotes > Bacteria > Alphaproteobacteria > Paracoccus)
Derived from the reference map by orthology, which does not show that the pathway is active here.

Glycine cleavage system (module M00621, complete in this genome):
4. From the substrate of step 2: Glycine + Tetrahydrofolate <=> Ammonia + 5,10-Methylenetetrahydrofolate. Glycine + Tetrahydrofolate + NAD+ <=> 5,10-Methylenetetrahydrofolate + Ammonia + CO2 + NADH + H+ (R01221, EC 1.4.1.27). Catalysed by glycine cleavage system P protein (glycine dehydrogenase): gcvP; dihydrolipoyl dehydrogenase: lpdA; glycine cleavage system T protein (aminomethyltransferase): gcvT, JHW40_18580, JHW40_18645; glycine cleavage system H protein: gcvH (JHW40_05195).

Catechol ortho-cleavage, catechol => 3-oxoadipate (module M00568, complete in this genome):
1. Catechol <=> cis,cis-Muconate. Catechol + Oxygen <=> cis,cis-Muconate (R00817, EC 1.13.11.1). Catalysed by catechol 1,2-dioxygenase: catA (JHW40_08080).
2. cis,cis-Muconate <=> (S)-5-Oxo-2,5-dihydrofuran-2-acetate (R06989, EC 5.5.1.1). Catalysed by muconate cycloisomerase: JHW40_08070.
3. (S)-5-Oxo-2,5-dihydrofuran-2-acetate <=> 2-Oxo-2,3-dihydrofuran-5-acetate (R06990, EC 5.3.3.4). Catalysed by muconolactone D-isomerase: catC (JHW40_08075).
4. 2-Oxo-2,3-dihydrofuran-5-acetate <=> 3-Oxoadipate. 2-Oxo-2,3-dihydrofuran-5-acetate + H2O <=> 3-Oxoadipate (R02991, EC 3.1.1.24). Catalysed by 3-oxoadipate enol-lactonase: pcaD (JHW40_08110), pcaD (JHW40_19400).

Leucine biosynthesis, 2-oxoisovalerate => 2-oxoisocaproate (module M00432, complete in this genome):
1. 3-Methyl-2-oxobutanoic acid + Acetyl-CoA <=> alpha-Isopropylmalate. alpha-Isopropylmalate + CoA <=> Acetyl-CoA + 3-Methyl-2-oxobutanoic acid + H2O (R01213, EC 2.3.3.13). Catalysed by 2-isopropylmalate synthase: JHW40_06650.
2. alpha-Isopropylmalate => (2R,3S)-3-Isopropylmalate. alpha-Isopropylmalate <=> 2-Isopropylmaleate + H2O (R03968, EC 4.2.1.33). Catalysed by 3-isopropylmalate/(R)-2-methylmalate dehydratase large subunit: leuC (JHW40_07840); 3-isopropylmalate/(R)-2-methylmalate dehydratase small subunit: leuD (JHW40_07830). Then: (2R,3S)-3-Isopropylmalate <=> 2-Isopropylmaleate + H2O (R04001, EC 4.2.1.33). Catalysed by 3-isopropylmalate/(R)-2-methylmalate dehydratase large subunit: leuC; 3-isopropylmalate/(R)-2-methylmalate dehydratase small subunit: leuD.
3. (2R,3S)-3-Isopropylmalate <=> 4-Methyl-2-oxopentanoate. (2R,3S)-3-Isopropylmalate + NAD+ <=> (2S)-2-Isopropyl-3-oxosuccinate + NADH + H+ (R04426, EC 1.1.1.85). Catalysed by 3-isopropylmalate dehydrogenase: leuB (JHW40_04440), JHW40_22745. Then: 4-Methyl-2-oxopentanoate + CO2 <=> (2S)-2-Isopropyl-3-oxosuccinate (R01652). Non-enzymatic.

Fatty acid biosynthesis, initiation (module M00082, complete in this genome):
1. Acetyl-CoA <=> Malonyl-CoA. ATP + Acetyl-CoA + HCO3- <=> ADP + Orthophosphate + Malonyl-CoA (R00742, EC 6.4.1.2). Catalysed by acetyl-CoA carboxylase, biotin carboxylase subunit: accC (JHW40_10770); acetyl-CoA carboxylase carboxyl transferase subunit alpha: JHW40_06255; acetyl-CoA carboxylase carboxyl transferase subunit beta: JHW40_05095; acetyl-CoA carboxylase biotin carboxyl carrier protein: accB (JHW40_10775); acetyl-CoA/propionyl-CoA/long-chain acyl-CoA carboxylase, biotin carboxylase, biotin carboxyl carrier protein: JHW40_06455.
2. Malonyl-CoA <=> Malonyl-[acyl-carrier protein]. Malonyl-CoA + Acyl-carrier protein <=> CoA + Malonyl-[acyl-carrier protein] (R01626, EC 2.3.1.39). Catalysed by [acyl-carrier-protein] S-malonyltransferase: fabD (JHW40_17605).
3. From the substrate of step 1: Acetyl-CoA <=> Acetyl-[acyl-carrier protein]. Reaction R01624. No gene is listed for this step.
4. Acetyl-[acyl-carrier protein] + Malonyl-[acyl-carrier protein] <=> Acetoacetyl-[acp]. Reaction R04355 (fabB, JHW40_22245, fabF), as in step 1 of module M00083.
- Alternative to steps 3-4: Acetyl-CoA + Malonyl-[acyl-carrier protein] <=> Acetoacetyl-[acp]. Acetyl-CoA + Malonyl-[acyl-carrier protein] <=> Acetoacetyl-[acp] + CoA + CO2 (R10707, EC 2.3.1.180). Catalysed by 3-oxoacyl-[acyl-carrier-protein] synthase III: JHW40_09060, JHW40_21645.

dTDP-L-Rha biosynthesis, Glc-1P => dTDP-L-Rha (module M00793, complete in this genome):
1. D-Glucose 1-phosphate <=> dTDP-glucose. dTTP + D-Glucose 1-phosphate <=> Diphosphate + dTDP-glucose (R02328, EC 2.7.7.24). Catalysed by glucose-1-phosphate thymidylyltransferase: rfbA (JHW40_00355).
2. dTDP-glucose <=> dTDP-4-oxo-6-deoxy-D-glucose. dTDP-glucose <=> dTDP-4-oxo-6-deoxy-D-glucose + H2O (R06513, EC 4.2.1.46). Catalysed by dTDP-glucose 4,6-dehydratase: rfbB (JHW40_00365).
3. dTDP-4-oxo-6-deoxy-D-glucose <=> dTDP-4-dehydro-beta-L-rhamnose (R06514, EC 5.1.3.13). Catalysed by dTDP-4-dehydrorhamnose 3,5-epimerase: rfbC (JHW40_00370).
4. dTDP-4-dehydro-beta-L-rhamnose <=> dTDP-L-rhamnose. dTDP-L-rhamnose + NADP+ <=> dTDP-4-dehydro-beta-L-rhamnose + NADPH + H+ (R02777, EC 1.1.1.133). Catalysed by dTDP-4-dehydrorhamnose reductase: rfbD (JHW40_00360).

Lipoic acid biosynthesis, plants and bacteria, octanoyl-ACP => dihydrolipoyl-E2/H (module M00881, complete in this genome):
1. Octanoyl-[acp] <=> [Lipoyl-carrier protein E2]-N6-octanoyl-L-lysine. Octanoyl-[acp] + Lipoyl-carrier protein E2 <=> [Lipoyl-carrier protein E2]-N6-octanoyl-L-lysine + Acyl-carrier protein (R12427, EC 2.3.1.181). Catalysed by lipoyl(octanoyl) transferase: lipB (JHW40_07630).
2. [Lipoyl-carrier protein E2]-N6-octanoyl-L-lysine <=> Enzyme N6-(dihydrolipoyl)lysine. [Lipoyl-carrier protein E2]-N6-octanoyl-L-lysine + [Fe-S] cluster scaffold protein carrying a [4Fe-4S]2+ cluster + 2 S-Adenosyl-L-methionine + 2 Reduced [2Fe-2S] ferredoxin + 8 H+ <=> Enzyme N6-(dihydrolipoyl)lysine + [Fe-S] cluster scaffold protein + 2 Hydrogen sulfide + 4 Fe2+ + 2 L-Methionine + 2 5'-Deoxyadenosine + 2 Oxidized [2Fe-2S] ferredoxin (R12423, EC 2.8.1.8). Catalysed by lipoyl synthase: lipA (JHW40_15215).
3. From the substrate of step 1: Octanoyl-[acp] <=> [Glycine cleavage system H]-N6-octanoyl-L-lysine. Octanoyl-[acp] + Glycine cleavage system H <=> [Glycine cleavage system H]-N6-octanoyl-L-lysine + Acyl-carrier protein (R12428, EC 2.3.1.181). Catalysed by lipoyl(octanoyl) transferase: lipB.
4. [Glycine cleavage system H]-N6-octanoyl-L-lysine <=> Dihydrolipoylprotein. [Glycine cleavage system H]-N6-octanoyl-L-lysine + [Fe-S] cluster scaffold protein carrying a [4Fe-4S]2+ cluster + 2 S-Adenosyl-L-methionine + 2 Reduced [2Fe-2S] ferredoxin + 8 H+ <=> Dihydrolipoylprotein + [Fe-S] cluster scaffold protein + 2 Hydrogen sulfide + 4 Fe2+ + 2 L-Methionine + 2 5'-Deoxyadenosine + 2 Oxidized [2Fe-2S] ferredoxin (R12424, EC 2.8.1.8). Catalysed by lipoyl synthase: lipA.

Guanine ribonucleotide degradation, GMP => Urate (module M00959, complete in this genome):
1. GMP <=> Guanosine. GMP + H2O <=> Guanosine + Orthophosphate (R01227, EC 3.1.3.5). Catalysed by 5'/3'-nucleotidase: surE; 5'-nucleotidase / UDP-sugar diphosphatase: JHW40_15065.
2. Guanosine <=> Guanine. Guanosine + Orthophosphate <=> Guanine + alpha-D-Ribose 1-phosphate (R02147, EC 2.4.2.1). Catalysed by purine-nucleoside phosphorylase: JHW40_00485; purine-nucleoside/S-methyl-5'-thioadenosine phosphorylase / adenosine deaminase: pgeF.
3. Guanine <=> Xanthine. Guanine + H2O <=> Xanthine + Ammonia (R01676, EC 3.5.4.3). Catalysed by guanine deaminase: guaD (JHW40_15285).
4. Xanthine <=> Urate. Reaction R02103 (JHW40_03125, JHW40_03130, xdhA, xdhB, JHW40_03135), as in step 7 of module M00958.

Ectoine degradation, ectoine => aspartate (module M00919, complete in this genome):
1. Ectoine <=> N(alpha)-Acetyl-L-2,4-diaminobutyrate. Ectoine + H2O <=> N(alpha)-Acetyl-L-2,4-diaminobutyrate (R09800, EC 3.5.4.44). Catalysed by ectoine hydrolase: doeA (JHW40_22415).
2. N(alpha)-Acetyl-L-2,4-diaminobutyrate <=> L-2,4-Diaminobutanoate. N(alpha)-Acetyl-L-2,4-diaminobutyrate + H2O <=> L-2,4-Diaminobutanoate + Acetate (R09801, EC 3.5.1.125). Catalysed by N2-acetyl-L-2,4-diaminobutanoate deacetylase: doeB (JHW40_22420).
3. L-2,4-Diaminobutanoate <=> L-Aspartate 4-semialdehyde. Reaction R06977 (ectB, JHW40_22395), as in step 3 of module M00033.
4. L-Aspartate 4-semialdehyde <=> L-Aspartate. L-Aspartate 4-semialdehyde + NAD+ + H2O <=> L-Aspartate + NADH + H+ (R09805, EC 1.2.1.-). Catalysed by aspartate-semialdehyde dehydrogenase: JHW40_22390.

GDP-L-Col biosynthesis, GDP-Man => GDP-L-Col (module M01017, complete in this genome):
1. GDP-mannose <=> GDP-4-dehydro-6-deoxy-D-mannose. GDP-mannose <=> GDP-4-dehydro-6-deoxy-D-mannose + H2O (R00888, EC 4.2.1.47). Catalysed by GDPmannose 4,6-dehydratase: gmd (JHW40_06880).
2. GDP-4-dehydro-6-deoxy-D-mannose <=> GDP-4-dehydro-3,6-dideoxy-alpha-D-mannose. GDP-4-dehydro-6-deoxy-D-mannose + L-Glutamate <=> GDP-4-dehydro-3,6-dideoxy-alpha-D-mannose + 2-Oxoglutarate + Ammonia (R11409, EC 4.2.1.168). Catalysed by GDP-4-dehydro-6-deoxy-alpha-D-mannose 3-dehydratase: JHW40_06890.
3. GDP-4-dehydro-3,6-dideoxy-alpha-D-mannose <=> GDP-beta-L-colitose. GDP-beta-L-colitose + NAD+ <=> GDP-4-dehydro-3,6-dideoxy-alpha-D-mannose + NADH + H+ (R10420, EC 1.1.1.356). Catalysed by GDP-L-colitose synthase: JHW40_06885. Alternatively: GDP-beta-L-colitose + NADP+ <=> GDP-4-dehydro-3,6-dideoxy-alpha-D-mannose + NADPH + H+ (R10421, EC 1.1.1.356). Catalysed by GDP-L-colitose synthase: JHW40_06885.

Serine biosynthesis, glycerate-3P => serine (module M00020, complete in this genome):
1. 3-Phospho-D-glycerate <=> 3-Phosphonooxypyruvate. 3-Phospho-D-glycerate + NAD+ <=> 3-Phosphonooxypyruvate + NADH + H+ (R01513, EC 1.1.1.95). Catalysed by D-3-phosphoglycerate dehydrogenase / 2-oxoglutarate reductase: JHW40_03865, JHW40_18480.
2. 3-Phosphonooxypyruvate <=> O-Phospho-L-serine. O-Phospho-L-serine + 2-Oxoglutarate <=> 3-Phosphonooxypyruvate + L-Glutamate (R04173, EC 2.6.1.52). Catalysed by phosphoserine aminotransferase: JHW40_03870.
3. O-Phospho-L-serine <=> L-Serine. O-Phospho-L-serine + H2O <=> L-Serine + Orthophosphate (R00582, EC 3.1.3.3). Catalysed by phosphoserine phosphatase: serB (JHW40_03875).

Proline biosynthesis, glutamate => proline (module M00015, complete in this genome):
1. L-Glutamate <=> L-Glutamyl 5-phosphate. ATP + L-Glutamate <=> ADP + L-Glutamyl 5-phosphate (R00239, EC 2.7.2.11). Catalysed by glutamate 5-kinase: JHW40_09860.
2. L-Glutamyl 5-phosphate <=> L-Glutamate 5-semialdehyde. L-Glutamate 5-semialdehyde + Orthophosphate + NADP+ <=> L-Glutamyl 5-phosphate + NADPH + H+ (R03313, EC 1.2.1.41). Catalysed by glutamate-5-semialdehyde dehydrogenase: JHW40_18235.
3. L-Glutamate 5-semialdehyde <=> (S)-1-Pyrroline-5-carboxylate. L-Glutamate 5-semialdehyde <=> (S)-1-Pyrroline-5-carboxylate + H2O (R03314). Non-enzymatic.
4. (S)-1-Pyrroline-5-carboxylate <=> L-Proline. L-Proline + NADP+ <=> (S)-1-Pyrroline-5-carboxylate + NADPH + H+ (R01251, EC 1.5.1.2). Catalysed by pyrroline-5-carboxylate reductase: JHW40_00915.

Betaine biosynthesis, choline => betaine (module M00555, complete in this genome):
1. Choline <=> Betaine aldehyde. Choline + Acceptor <=> Betaine aldehyde + Reduced acceptor (R01025, EC 1.1.99.1). Catalysed by choline dehydrogenase: betA (JHW40_10070).
2. Betaine aldehyde <=> Betaine. Betaine aldehyde + NAD+ + H2O <=> Betaine + NADH + 2 H+ (R02565, EC 1.2.1.8). Catalysed by betaine-aldehyde dehydrogenase: betB (JHW40_10065). Alternatively: Betaine aldehyde + NADP+ + H2O <=> Betaine + NADPH + 2 H+ (R02566, EC 1.2.1.8). Catalysed by betaine-aldehyde dehydrogenase: betB.

Assimilatory nitrate reduction, nitrate => ammonia (module M00531, complete in this genome):
1. Nitrate <=> Nitrite. Nitrite + Acceptor + H2O <=> Nitrate + Reduced acceptor (R00798, EC 1.7.99.-). Catalysed by nitrate reductase / nitrite oxidoreductase, alpha subunit: JHW40_19765; nitrate reductase / nitrite oxidoreductase, beta subunit: narH (JHW40_19770); nitrate reductase gamma subunit: narI (JHW40_19780).
2. Nitrite <=> Ammonia. Ammonia + 3 NAD+ + 2 H2O <=> Nitrite + 3 NADH + 3 H+ (R00787, EC 1.7.1.4). Catalysed by nitrite reductase [NAD(P)H] small subunit: nirD (JHW40_18615); nitrite reductase [NAD(P)H] large subunit: JHW40_18610. Alternatively: Ammonia + 3 NADP+ + 2 H2O <=> Nitrite + 3 NADPH + 3 H+ (R00789, EC 1.7.1.4). Catalysed by nitrite reductase [NAD(P)H] small subunit: nirD; nitrite reductase [NAD(P)H] large subunit: JHW40_18610.

Arginine biosynthesis, ornithine => arginine (module M00844, complete in this genome):
1. Carbamoyl phosphate + L-Ornithine <=> L-Citrulline. Carbamoyl phosphate + L-Ornithine <=> Orthophosphate + L-Citrulline (R01398, EC 2.1.3.3). Catalysed by ornithine carbamoyltransferase: argF (JHW40_13870).
2. L-Citrulline + L-Aspartate <=> N-(L-Arginino)succinate. ATP + L-Citrulline + L-Aspartate <=> AMP + Diphosphate + N-(L-Arginino)succinate (R01954, EC 6.3.4.5). Catalysed by argininosuccinate synthase: JHW40_13975.
3. N-(L-Arginino)succinate <=> L-Arginine + Fumarate. N-(L-Arginino)succinate <=> Fumarate + L-Arginine (R01086, EC 4.3.2.1). Catalysed by argininosuccinate lyase: argH (JHW40_06210), JHW40_20065.

GDP-Man biosynthesis, Fru-6P => GDP-Man (module M01000, complete in this genome):
1. D-Fructose 6-phosphate <=> D-Mannose 6-phosphate. D-Mannose 6-phosphate <=> D-Fructose 6-phosphate (R00772, EC 5.3.1.8). Catalysed by mannose-1-phosphate guanylyltransferase / mannose-6-phosphate isomerase: JHW40_16445.
2. D-Mannose 6-phosphate <=> D-Mannose 1-phosphate (R01818, EC 5.4.2.8). Catalysed by phosphomannomutase: JHW40_05670.
3. D-Mannose 1-phosphate <=> GDP-mannose. GTP + D-Mannose 1-phosphate <=> Diphosphate + GDP-mannose (R00885, EC 2.7.7.13). Catalysed by mannose-1-phosphate guanylyltransferase / mannose-6-phosphate isomerase: JHW40_16445.

Cysteine biosynthesis, serine => cysteine (module M00021, complete in this genome):
1. L-Serine <=> O-Acetyl-L-serine. L-Serine + Acetyl-CoA <=> O-Acetyl-L-serine + CoA (R00586, EC 2.3.1.30). Catalysed by serine O-acetyltransferase: cysE (JHW40_16740), JHW40_22435.
2. O-Acetyl-L-serine + Hydrogen sulfide <=> L-Cysteine. O-Acetyl-L-serine + Hydrogen sulfide <=> L-Cysteine + Acetate (R00897, EC 2.5.1.47). Catalysed by cysteine synthase: JHW40_12995.

Polyamine biosynthesis, arginine => ornithine => putrescine (module M00134, complete in this genome):
1. L-Arginine <=> L-Ornithine. L-Arginine + H2O <=> L-Ornithine + Urea (R00551, EC 3.5.3.1). Catalysed by arginase: rocF (JHW40_13915).
2. L-Ornithine <=> Putrescine. L-Ornithine <=> Putrescine + CO2 (R00670, EC 4.1.1.17). Catalysed by ornithine decarboxylase: JHW40_18065.

Glutathione biosynthesis, glutamate => glutathione (module M00118, complete in this genome):
1. L-Glutamate <=> gamma-L-Glutamyl-L-cysteine. ATP + L-Glutamate + L-Cysteine <=> ADP + Orthophosphate + gamma-L-Glutamyl-L-cysteine (R00894, EC 6.3.2.2). Catalysed by glutamate---cysteine ligase: JHW40_08905; glutamate---cysteine ligase / carboxylate-amine ligase: JHW40_07360.
2. gamma-L-Glutamyl-L-cysteine <=> Glutathione. ATP + gamma-L-Glutamyl-L-cysteine + Glycine <=> ADP + Orthophosphate + Glutathione (R00497, EC 6.3.2.3). Catalysed by glutathione synthase: gshB (JHW40_10020).

Phosphate acetyltransferase-acetate kinase pathway, acetyl-CoA => acetate (module M00579, complete in this genome):
1. Acetyl-CoA <=> Acetyl phosphate. Acetyl-CoA + Orthophosphate <=> CoA + Acetyl phosphate (R00230, EC 2.3.1.8). Catalysed by phosphate acetyltransferase: JHW40_20160.
2. Acetyl phosphate <=> Acetate. ATP + Acetate <=> ADP + Acetyl phosphate (R00315, EC 2.7.2.1). Catalysed by acetate kinase: JHW40_20155.

CAM (Crassulacean acid metabolism), light (module M00169, complete in this genome):
1. (S)-Malate <=> Pyruvate + CO2. (S)-Malate + NADP+ <=> Pyruvate + CO2 + NADPH + H+ (R00216, EC 1.1.1.40). Catalysed by malate dehydrogenase (oxaloacetate-decarboxylating)(NADP+): JHW40_04505, JHW40_10100.
2. Pyruvate <=> Phosphoenolpyruvate. ATP + Pyruvate + Orthophosphate <=> AMP + Phosphoenolpyruvate + Diphosphate (R00206, EC 2.7.9.1). Catalysed by pyruvate, orthophosphate dikinase: JHW40_13380.

Proline degradation, proline => glutamate (module M00970, complete in this genome):
1. L-Proline <=> (S)-1-Pyrroline-5-carboxylate. L-Proline + Quinone <=> (S)-1-Pyrroline-5-carboxylate + Hydroquinone (R01253, EC 1.5.5.2). Catalysed by RHH-type transcriptional regulator, proline utilization regulon repressor / proline dehydrogenase / delta 1-pyrroline-5-carboxylate dehydrogenase: putA (JHW40_14145).
2. (S)-1-Pyrroline-5-carboxylate <=> L-Glutamate 5-semialdehyde. L-Glutamate 5-semialdehyde <=> (S)-1-Pyrroline-5-carboxylate + H2O (R03314). Non-enzymatic.
3. L-Glutamate 5-semialdehyde <=> L-Glutamate. L-Glutamate 5-semialdehyde + NADP+ + H2O <=> L-Glutamate + NADPH + H+ (R13148, EC 1.2.1.88). Catalysed by RHH-type transcriptional regulator, proline utilization regulon repressor / proline dehydrogenase / delta 1-pyrroline-5-carboxylate dehydrogenase: putA.

UDP-Galf biosynthesis, UDP-Glc => UDP-Galf (module M01004, complete in this genome):
1. UDP-glucose <=> UDP-alpha-D-galactose (R00291, EC 5.1.3.2). Catalysed by UDP-glucose 4-epimerase: galE (JHW40_05645).
2. UDP-alpha-D-galactose <=> UDP-alpha-D-galactofuranose (R00505, EC 5.4.99.9). Catalysed by UDP-galactopyranose mutase: glf (JHW40_03505).

3-Hydroxypropionate bi-cycle (module M00376, partly present):
1. Acetyl-CoA <=> Malonyl-CoA. Reaction R00742 (accC, JHW40_06255, JHW40_05095, accB, JHW40_06455), as in step 1 of module M00082.
2. Malonyl-CoA <=> 3-Oxopropanoate. Reaction R00740. No gene is listed for this step.
3. 3-Oxopropanoate <=> 3-Hydroxypropanoate. Reaction R09289. No gene is listed for this step.
4. 3-Hydroxypropanoate <=> 3-Hydroxypropionyl-CoA. Reaction R09286. No gene is listed for this step.
5. 3-Hydroxypropionyl-CoA <=> Propenoyl-CoA. 3-Hydroxypropionyl-CoA <=> Propenoyl-CoA + H2O (R03045, EC 4.2.1.17). Catalysed by 3-hydroxyacyl-CoA dehydrogenase / enoyl-CoA hydratase / 3-hydroxybutyryl-CoA epimerase: JHW40_11165, JHW40_22835.
6. Propenoyl-CoA <=> Propanoyl-CoA. Reaction R00919. No gene is listed for this step.
7. Propanoyl-CoA <=> (S)-Methylmalonyl-CoA. Reaction R01859 (JHW40_18215, JHW40_18190, JHW40_06455), as in step 12 of module M00373.
8. (S)-Methylmalonyl-CoA <=> (R)-Methylmalonyl-CoA. Reaction R02765 (mce), as in step 13 of module M00373.
9. (R)-Methylmalonyl-CoA <=> Succinyl-CoA. Reaction R00833 (scpA), as in step 14 of module M00373.
10. Succinyl-CoA <=> Succinate. Reaction R00406. No gene is listed for this step.
11. Succinate <=> Fumarate. Reaction R02164 (JHW40_16565, JHW40_16545, sdhC, sdhD), as in step 8 of module M00009.
12. Fumarate <=> (S)-Malate. Reaction R01082 (fumC), as in step 9 of module M00009.
13. (S)-Malate <=> L-Malyl-CoA. Reaction R00406. No gene is listed for this step.
14. L-Malyl-CoA <=> Acetyl-CoA + Glyoxylate. Reaction R00473 (JHW40_15150, JHW40_18530), as in step 10 of module M00373.
15. From the product of step 6: Propanoyl-CoA <=> L-erythro-3-Methylmalyl-CoA. Reaction R00934 (JHW40_15150, JHW40_18530), as in step 9 of module M00373.
16. L-erythro-3-Methylmalyl-CoA <=> 2-Methylfumaryl-CoA. Reaction R05076 (JHW40_16585), as in step 8 of module M00373.
17. 2-Methylfumaryl-CoA <=> 3-Methylfumaryl-CoA. Reaction R09283. No gene is listed for this step.
18. 3-Methylfumaryl-CoA <=> (3S)-Citramalyl-CoA. Reaction R09282. No gene is listed for this step.
19. (3S)-Citramalyl-CoA <=> Acetyl-CoA + Pyruvate (R00237, EC 4.1.3.25). Catalysed by malyl-CoA/(S)-citramalyl-CoA lyase: JHW40_15150, JHW40_18530.

Tetrahydrofolate biosynthesis, GTP => THF (module M00126, partly present):
1. GTP <=> Formamidopyrimidine nucleoside triphosphate. Reaction R00428 (JHW40_15640), as in step 1 of module M00988.
2. Formamidopyrimidine nucleoside triphosphate <=> 2,5-Diaminopyrimidine nucleoside triphosphate. Reaction R05046 (JHW40_15640), as in step 2 of module M00988.
3. 2,5-Diaminopyrimidine nucleoside triphosphate <=> 2,5-Diamino-6-(5'-triphosphoryl-3',4'-trihydroxy-2'-oxopentyl)-amino-4-oxopyrimidine. Reaction R05048 (JHW40_15640), as in step 3 of module M00988.
4. 2,5-Diamino-6-(5'-triphosphoryl-3',4'-trihydroxy-2'-oxopentyl)-amino-4-oxopyrimidine <=> 7,8-Dihydroneopterin 3'-triphosphate. Reaction R04639 (JHW40_15640), as in step 4 of module M00988.
5. 7,8-Dihydroneopterin 3'-triphosphate <=> Dihydroneopterin phosphate. Reaction R04638. No gene is listed for this step.
6. Dihydroneopterin phosphate <=> 7,8-Dihydroneopterin. Reaction R04621. No gene is listed for this step.
- Alternative to steps 5-6: 7,8-Dihydroneopterin 3'-triphosphate <=> 7,8-Dihydroneopterin. 7,8-Dihydroneopterin 3'-triphosphate + 3 H2O <=> 7,8-Dihydroneopterin + 3 Orthophosphate (R04620, EC 3.1.3.1). Catalysed by alkaline phosphatase: JHW40_05025.
7. 7,8-Dihydroneopterin <=> 6-(Hydroxymethyl)-7,8-dihydropterin. 7,8-Dihydroneopterin <=> Glycolaldehyde + 6-(Hydroxymethyl)-7,8-dihydropterin (R03504, EC 4.1.2.25). Catalysed by 7,8-dihydroneopterin aldolase/epimerase/oxygenase: JHW40_13370.
8. 6-(Hydroxymethyl)-7,8-dihydropterin <=> 6-Hydroxymethyl-7,8-dihydropterin diphosphate. ATP + 6-(Hydroxymethyl)-7,8-dihydropterin <=> AMP + 6-Hydroxymethyl-7,8-dihydropterin diphosphate (R03503, EC 2.7.6.3). Catalysed by 2-amino-4-hydroxy-6-hydroxymethyldihydropteridine diphosphokinase: folK (JHW40_06705).
9. From the product of step 7: 6-(Hydroxymethyl)-7,8-dihydropterin <=> Dihydropteroate. 6-(Hydroxymethyl)-7,8-dihydropterin + 4-Aminobenzoate <=> Dihydropteroate + H2O (R03066, EC 2.5.1.15). Catalysed by dihydropteroate synthase: folP (JHW40_13365); dihydropteroate synthase type 1: sul1 (JHW40_14880).
10. From the product of step 8: 6-Hydroxymethyl-7,8-dihydropterin diphosphate <=> Dihydropteroate. 6-Hydroxymethyl-7,8-dihydropterin diphosphate + 4-Aminobenzoate <=> Diphosphate + Dihydropteroate (R03067, EC 2.5.1.15). Catalysed by dihydropteroate synthase: folP; dihydropteroate synthase type 1: sul1.
11. Dihydropteroate <=> Dihydrofolate. ATP + Dihydropteroate + L-Glutamate <=> ADP + Orthophosphate + Dihydrofolate (R02237, EC 6.3.2.12, 6.3.2.17). Catalysed by dihydrofolate synthase / folylpolyglutamate synthase: JHW40_05090.
12. Dihydrofolate <=> Tetrahydrofolate. Reaction R00936 or R00939. No gene is listed for this step.

Pentose phosphate pathway (Pentose phosphate cycle) (module M00004, partly present):
1. beta-D-Glucose 6-phosphate <=> D-Glucono-1,5-lactone 6-phosphate. Reaction R02736 (zwf), as in step 1 of module M00008. Alternatively: beta-D-Glucose 6-phosphate + NAD+ <=> D-Glucono-1,5-lactone 6-phosphate + NADH + H+ (R10907, EC 1.1.1.363). Catalysed by glucose-6-phosphate 1-dehydrogenase: zwf.
2. D-Glucono-1,5-lactone 6-phosphate <=> 6-Phospho-D-gluconate. Reaction R02035 (pgl), as in step 2 of module M00008.
3. 6-Phospho-D-gluconate <=> D-Ribulose 5-phosphate. Reaction R01528 or R10221. No gene is listed for this step.
4. D-Ribulose 5-phosphate <=> D-Xylulose 5-phosphate. Reaction R01529 (JHW40_05215), as in step 13 of module M00165.
5. From the product of step 3: D-Ribulose 5-phosphate <=> D-Ribose 5-phosphate. Reaction R01056 (rpiA, rpiB), as in step 12 of module M00165.
6. D-Ribose 5-phosphate + D-Xylulose 5-phosphate <=> Sedoheptulose 7-phosphate + D-Glyceraldehyde 3-phosphate. Reaction R01641 (tkt), as in step 11 of module M00165.
7. Sedoheptulose 7-phosphate + D-Glyceraldehyde 3-phosphate <=> D-Erythrose 4-phosphate + D-Fructose 6-phosphate. Reaction R08575 (fsa), as in step 9 of module M00165.
8. D-Erythrose 4-phosphate + D-Xylulose 5-phosphate <=> D-Fructose 6-phosphate + D-Glyceraldehyde 3-phosphate. Reaction R01067 (tkt), as in step 7 of module M00165.
9. D-Fructose 6-phosphate <=> alpha-D-Glucose 6-phosphate. Reaction R13199 (pgi), as in step 2 of module M00001.
10. alpha-D-Glucose 6-phosphate <=> beta-D-Glucose 6-phosphate (R02739, EC 5.3.1.9). Catalysed by glucose-6-phosphate isomerase: pgi.

Photorespiration (module M00532, partly present):
1. D-Ribulose 1,5-bisphosphate <=> 2-Phosphoglycolate + 3-Phospho-D-glycerate. D-Ribulose 1,5-bisphosphate + Oxygen <=> 3-Phospho-D-glycerate + 2-Phosphoglycolate (R03140, EC 4.1.1.39). Catalysed by ribulose-bisphosphate carboxylase large chain: JHW40_05230; ribulose-bisphosphate carboxylase small chain: JHW40_05225.
2. 2-Phosphoglycolate <=> Glycolate. 2-Phosphoglycolate + H2O <=> Glycolate + Orthophosphate (R01334, EC 3.1.3.18). Catalysed by phosphoglycolate phosphatase: JHW40_01520, JHW40_06775, gph (JHW40_13485).
3. Glycolate + Oxygen <=> Glyoxylate + Hydrogen peroxide (R00475, EC 1.1.3.15). Catalysed by glycolate dehydrogenase FAD-linked subunit: JHW40_20475; glycolate dehydrogenase FAD-binding subunit: glcE (JHW40_20470); glycolate dehydrogenase iron-sulfur subunit: glcF (JHW40_20465).
4. Hydrogen peroxide => Oxygen. Reaction R00009. No gene is listed for this step.
5. From the product of step 3: Glyoxylate + L-Glutamate <=> 2-Oxoglutarate + Glycine. Glycine + 2-Oxoglutarate <=> Glyoxylate + L-Glutamate (R00372, EC 2.6.1.44). Catalysed by alanine-glyoxylate transaminase / serine-glyoxylate transaminase / serine-pyruvate transaminase: JHW40_15345.
- Alternative to step 5: Glyoxylate <=> Glycine. L-Alanine + Glyoxylate <=> Pyruvate + Glycine (R00369, EC 2.6.1.44). Catalysed by alanine-glyoxylate transaminase / serine-glyoxylate transaminase / serine-pyruvate transaminase: JHW40_15345.
6. Glycine <=> L-Serine. Reaction R00945 (JHW40_00770, JHW40_16630), as in step 1 of module M00140.
7. L-Serine + Glyoxylate <=> Hydroxypyruvate + Glycine (R00588, EC 2.6.1.45). Catalysed by alanine-glyoxylate transaminase / serine-glyoxylate transaminase / serine-pyruvate transaminase: JHW40_15345.
8. Hydroxypyruvate <=> D-Glycerate. D-Glycerate + NAD+ <=> Hydroxypyruvate + NADH + H+ (R01388, EC 1.1.1.26, 1.1.1.81). Catalysed by glyoxylate reductase: JHW40_09675; glyoxylate/hydroxypyruvate reductase: JHW40_06685. Alternatively: D-Glycerate + NADP+ <=> Hydroxypyruvate + NADPH + H+ (R01392, EC 1.1.1.79, 1.1.1.81). Catalysed by glyoxylate/hydroxypyruvate reductase: JHW40_06685.
9. D-Glycerate <=> 3-Phospho-D-glycerate. Reaction R01514. No gene is listed for this step.
10. From the product of step 7: Glycine <=> Ammonia. Reaction R01221 (gcvP, lpdA, gcvT, JHW40_18580, JHW40_18645, gcvH), as in step 4 of module M00621.

Cobalamin biosynthesis, aerobic, uroporphyrinogen III => precorrin 2 => cobyrinate a,c-diamide (module M00925, partly present):
1. Uroporphyrinogen III <=> Precorrin 2. 2 S-Adenosyl-L-methionine + Uroporphyrinogen III <=> 2 S-Adenosyl-L-homocysteine + Precorrin 2 (R03194, EC 2.1.1.107). Catalysed by uroporphyrin-III C-methyltransferase: cobA (JHW40_04960).
2. Precorrin 2 <=> Precorrin 3A. S-Adenosyl-L-methionine + Precorrin 2 <=> S-Adenosyl-L-homocysteine + Precorrin 3A + H+ (R03948, EC 2.1.1.130). Catalysed by precorrin-2/cobalt-factor-2 C20-methyltransferase: JHW40_05775.
3. Precorrin 3A <=> Precorrin 3B. Reaction R05217. No gene is listed for this step.
4. Precorrin 3B <=> Precorrin 4. S-Adenosyl-L-methionine + Precorrin 3B <=> S-Adenosyl-L-homocysteine + Precorrin 4 (R05180, EC 2.1.1.131). Catalysed by precorrin-3B C17-methyltransferase / cobalt-factor III methyltransferase: cobJ (JHW40_05770).
5. Precorrin 4 <=> Precorrin 5. S-Adenosyl-L-methionine + Precorrin 4 <=> S-Adenosyl-L-homocysteine + Precorrin 5 (R05181, EC 2.1.1.133). Catalysed by precorrin-4/cobalt-precorrin-4 C11-methyltransferase: cobM (JHW40_05750).
6. Precorrin 5 <=> Precorrin 6X. Precorrin 6X + Acetate + S-Adenosyl-L-homocysteine <=> Precorrin 5 + S-Adenosyl-L-methionine + H2O (R05219, EC 2.1.1.152). Catalysed by precorrin-6A synthase: JHW40_05740.
7. Precorrin 6X <=> Precorrin 6Y. Precorrin 6Y + NADP+ <=> Precorrin 6X + NADPH + H+ (R05150, EC 1.3.1.54). Catalysed by precorrin-6A/cobalt-precorrin-6A reductase: JHW40_05765.
8. Precorrin 6Y <=> Precorrin 8X. 2 S-Adenosyl-L-methionine + Precorrin 6Y <=> 2 S-Adenosyl-L-homocysteine + Precorrin 8X + CO2 (R05149, EC 2.1.1.132). Catalysed by precorrin-6B C5,15-methyltransferase / cobalt-precorrin-6B C5,C15-methyltransferase: cbiE (JHW40_05760).
9. Precorrin 8X <=> Hydrogenobyrinate (R05177, EC 5.4.99.61). Catalysed by precorrin-8X/cobalt-precorrin-8 methylmutase: JHW40_05780.
10. Hydrogenobyrinate <=> Hydrogenobyrinate a,c diamide. Hydrogenobyrinate + 2 L-Glutamine + 2 ATP + 2 H2O <=> Hydrogenobyrinate a,c diamide + 2 Orthophosphate + 2 L-Glutamate + 2 ADP (R05224, EC 6.3.5.9). Catalysed by cobyrinic acid a,c-diamide synthase: JHW40_05745.
11. Hydrogenobyrinate a,c diamide <=> Cob(II)yrinate a,c diamide. Hydrogenobyrinate a,c diamide + Cobalt ion + ATP + H2O <=> Cob(II)yrinate a,c diamide + Orthophosphate + ADP + H+ (R05227, EC 6.6.1.2). Catalysed by cobaltochelatase CobN: cobN (JHW40_05790); cobaltochelatase CobS: cobS (JHW40_15450); cobaltochelatase CobT: cobT (JHW40_15440).

Cobalamin biosynthesis, anaerobic, uroporphyrinogen III => sirohydrochlorin => cobyrinate a,c-diamide (module M00924, partly present):
1. Uroporphyrinogen III <=> Precorrin 2. Reaction R03194 (cobA), as in step 1 of module M00925.
2. Precorrin 2 <=> Sirohydrochlorin. Reaction R03947. No gene is listed for this step.
3. Sirohydrochlorin <=> Cobalt-sirohydrochlorin. Reaction R05807. No gene is listed for this step.
4. Cobalt-sirohydrochlorin <=> Cobalt-factor III. Cobalt-sirohydrochlorin + S-Adenosyl-L-methionine <=> Cobalt-factor III + S-Adenosyl-L-homocysteine (R05808, EC 2.1.1.151). Catalysed by precorrin-2/cobalt-factor-2 C20-methyltransferase: JHW40_05775.
5. Cobalt-factor III <=> Cobalt-precorrin 4. S-Adenosyl-L-methionine + Cobalt-factor III + Reduced acceptor <=> S-Adenosyl-L-homocysteine + Cobalt-precorrin 4 + Acceptor (R11580, EC 2.1.1.272). Catalysed by precorrin-3B C17-methyltransferase / cobalt-factor III methyltransferase: cobJ.
6. Cobalt-precorrin 4 <=> Cobalt-precorrin 5A. Cobalt-precorrin 4 + S-Adenosyl-L-methionine <=> Cobalt-precorrin 5A + S-Adenosyl-L-homocysteine (R05810, EC 2.1.1.271). Catalysed by precorrin-4/cobalt-precorrin-4 C11-methyltransferase: cobM.
7. Cobalt-precorrin 5A <=> Cobalt-precorrin 5B. Cobalt-precorrin 5A + H2O <=> Cobalt-precorrin 5B + Acetaldehyde (R07772, EC 3.7.1.12). Catalysed by cobalt-precorrin 5A hydrolase: JHW40_05755.
8. Cobalt-precorrin 5B <=> Cobalt-precorrin 6. Reaction R07773. No gene is listed for this step.
9. Cobalt-precorrin 6 <=> Cobalt-dihydro-precorrin 6. Cobalt-precorrin 6 + NADH + H+ <=> Cobalt-dihydro-precorrin 6 + NAD+ (R05812, EC 1.3.1.106). Catalysed by precorrin-6A/cobalt-precorrin-6A reductase: JHW40_05765.
10. Cobalt-dihydro-precorrin 6 <=> Cobalt-precorrin 7. Cobalt-dihydro-precorrin 6 + S-Adenosyl-L-methionine <=> Cobalt-precorrin 7 + S-Adenosyl-L-homocysteine + CO2 (R07774, EC 2.1.1.196). Catalysed by precorrin-6B C5,15-methyltransferase / cobalt-precorrin-6B C5,C15-methyltransferase: cbiE.
11. Cobalt-precorrin 7 <=> Cobalt-precorrin 8. Cobalt-precorrin 7 + S-Adenosyl-L-methionine <=> Cobalt-precorrin 8 + S-Adenosyl-L-homocysteine (R07775, EC 2.1.1.289). Catalysed by precorrin-6B C5,15-methyltransferase / cobalt-precorrin-6B C5,C15-methyltransferase: cbiE.
12. Cobalt-precorrin 8 <=> Cobyrinate (R05814, EC 5.4.99.60). Catalysed by precorrin-8X/cobalt-precorrin-8 methylmutase: JHW40_05780.
13. Cobyrinate <=> Cob(II)yrinate a,c diamide. Cobyrinate + 2 L-Glutamine + 2 ATP + 2 H2O <=> Cob(II)yrinate a,c diamide + 2 L-Glutamate + 2 ADP + 2 Orthophosphate (R05815, EC 6.3.5.11). Catalysed by cobyrinic acid a,c-diamide synthase: JHW40_05745.

Histidine biosynthesis, PRPP => histidine (module M00026, partly present):
1. 5-Phospho-alpha-D-ribose 1-diphosphate <=> 1-(5-Phospho-D-ribosyl)-ATP. 1-(5-Phospho-D-ribosyl)-ATP + Diphosphate <=> ATP + 5-Phospho-alpha-D-ribose 1-diphosphate (R01071, EC 2.4.2.17). Catalysed by ATP phosphoribosyltransferase: JHW40_15680.
2. 1-(5-Phospho-D-ribosyl)-ATP <=> Phosphoribosyl-AMP. 1-(5-Phospho-D-ribosyl)-ATP + H2O <=> Phosphoribosyl-AMP + Diphosphate (R04035, EC 3.6.1.31). Catalysed by phosphoribosyl-ATP pyrophosphohydrolase: JHW40_10780.
3. Phosphoribosyl-AMP <=> 5-(5-Phospho-D-ribosylaminoformimino)-1-(5-phosphoribosyl)-imidazole-4-carboxamide. Phosphoribosyl-AMP + H2O <=> 5-(5-Phospho-D-ribosylaminoformimino)-1-(5-phosphoribosyl)-imidazole-4-carboxamide (R04037, EC 3.5.4.19). Catalysed by phosphoribosyl-AMP cyclohydrolase: hisI (JHW40_15925).
4. 5-(5-Phospho-D-ribosylaminoformimino)-1-(5-phosphoribosyl)-imidazole-4-carboxamide <=> N-(5'-Phospho-D-1'-ribulosylformimino)-5-amino-1-(5''-phospho-D-ribosyl)-4-imidazolecarboxamide (R04640, EC 5.3.1.16). Catalysed by phosphoribosylformimino-5-aminoimidazole carboxamide ribotide isomerase: hisA (JHW40_10790).
